# Cardiolipin Biosynthesis CL(8:0/14:0/16:0/i-16:0) (SMP0230199)

Organism: Homo sapiens
Category: Metabolite Pathway / Metabolic

## Summary
Cardiolipin (CL) is an important component of the inner mitochondrial membrane where it constitutes about 20% of the total lipid composition. It is essential for the optimal function of numerous enzymes that are involved in mitochondrial energy metabolism (Wikipedia). Cardiolipin biosynthesis occurs mainly in the mitochondria, but there also exists an alternative synthesis route for CDP-diacylglycerol that takes place in the endoplasmic reticulum. This second route may supplement this pathway. All membrane-localized enzymes are coloured dark green in the image. First, dihydroxyacetone phosphate (or glycerone phosphate) from glycolysis is used by the cytosolic enzyme glycerol-3-phosphate dehydrogenase [NAD(+)] to synthesize sn-glycerol 3-phosphate. Second, the mitochondrial outer membrane enzyme glycerol-3-phosphate acyltransferase esterifies an acyl-group to the sn-1 position of sn-glycerol 3-phosphate to form 1-acyl-sn-glycerol 3-phosphate (lysophosphatidic acid or LPA). Third, the enzyme 1-acyl-sn-glycerol-3-phosphate acyltransferase converts LPA into phosphatidic acid (PA or 1,2-diacyl-sn-glycerol 3-phosphate) by esterifying an acyl-group to the sn-2 position of the glycerol backbone. PA is then transferred to the inner mitochondrial membrane to continue cardiolipin synthesis. Fourth, magnesium-dependent phosphatidate cytidylyltransferase catalyzes the conversion of PA into CDP-diacylglycerol. Fifth, CDP-diacylglycerol--glycerol-3-phosphate 3-phosphatidyltransferase synthesizes phosphatidylglycerophosphate (PGP). Sixth, phosphatidylglycerophosphatase and protein-tyrosine phosphatase dephosphorylates PGP to form phosphatidylglycerol (PG). Last, cardiolipin synthase catalyzes the synthesis of cardiolipin by transferring a phosphatidyl group from a second CDP-diacylglycerol to PG. It requires a divalent metal cation cofactor.

## Reactions among these elements
1. Dihydroxyacetone phosphate + NADH => Glycerol 3-phosphate + NAD; catalyst: Glycerol-3-phosphate dehydrogenase [NAD(+)], cytoplasmic (GPD1)
2. Octanoyl-CoA + Glycerol 3-phosphate => Coenzyme A + LysoPA(8:0/0:0); catalyst: Glycerol-3-phosphate acyltransferase (GPAM)
3. LysoPA(8:0/0:0) + Tetradecanoyl-CoA  => Coenzyme A + PA(8:0/14:0); catalyst: 1-Acyl-sn-glycerol-3-phosphate acyltransferase epsilon

## Proteins
Glycerol-3-phosphate dehydrogenase [NAD(+)], cytoplasmic (GPD1, P21695); 1-Acyl-sn-glycerol-3-phosphate acyltransferase epsilon (AGPAT5, Q9NUQ2); Phosphatidate cytidylyltransferase 2 (CDS2, O95674); CDP-diacylglycerol--glycerol-3-phosphate 3-phosphatidyltransferase, mitochondrial (PGS1, Q32NB8); Phosphatidylglycerophosphatase and protein-tyrosine phosphatase 1 (PTPMT1, Q8WUK0); Cardiolipin synthase (CRLS1, Q9UJA2); Glycerol-3-phosphate acyltransferase

## Genes in the diagram
GPAM

## Metabolites
Coenzyme A; Cytidine monophosphate; Cytidine triphosphate; Dihydroxyacetone phosphate; Glycerol 3-phosphate; Hydrogen Ion; LysoPA(8:0/0:0); NAD; NADH; Octanoyl-CoA; PA(8:0/14:0); PG(16:0/16:0); Phosphate; Pyrophosphate; Tetradecanoyl-CoA ; Water

## References
PMID 16678169, PMID 21173190, PMID 22409430, PMID 18238778, PMID 24549054, PMID 7772607, PMID 14702039, PMID 17974005